Lactobacillus reuteri strain 111l (Tjmoutinho/Lactobacillus): Purine metabolism
Organism: Limosilactobacillus reuteri
58 reactions and 46 genes.
The model file names no subsystems; reactions are grouped by the subsystem or pathway that their identifiers have in BiGG, VMH, KEGG or MetaCyc, so a group may be only a fragment of its pathway.

reaction | equation | compartment | EC | gene rule | PMID
rxn00062_c: ATP phosphohydrolase (protein-secreting) | H2O + ATP -> ADP + Phosphate + H+ | cytosol | 3.6.1.15, 3.6.1.3, 3.6.1.5 | 1598_._331_._peg_._2279 or 1598_._331_._peg_._491 | -
rxn00242_c: guanosine-3',5'-bis(diphosphate) 3'-diphosphohydrolase | H2O + Guanosine 3',5'-bis(diphosphate) -> PPi + GDP | cytosol | 3.1.7.2 | 1598_._331_._peg_._1235 | -
rxn00097_c: ATP:AMP phosphotransferase | ATP + AMP + H+ <-> 2 ADP | cytosol | 2.7.4.3 | 1598_._331_._peg_._1633 | -
rxn05234_c: 2'-Deoxyguanosine 5'-triphosphate:oxydized-thioredoxin 2'-oxidoreductase | GTP + trdrd -> H2O + dGTP + trdox | cytosol | 1.17.4.2 | 1598_._331_._peg_._691 | -
rxn01353_c: ATP:dGDP phosphotransferase | ATP + dGDP <-> ADP + dGTP | cytosol | 2.7.4.6 | 1598_._331_._peg_._2278 | -
rxn00790_c: 5-phosphoribosylamine:diphosphate phospho-alpha-D-ribosyltransferase (glutamate-amidating) | H2O + L-Glutamine + PRPP -> PPi + L-Glutamate + H+ + 5-Phosphoribosylamine | cytosol | 2.4.2.14 | 1598_._331_._peg_._2043 | -
rxn02895_c: 5-Phospho-D-ribosylamine:glycine ligase (ADP-forming) | ATP + Glycine + 5-Phosphoribosylamine -> ADP + Phosphate + H+ + GAR | cytosol | 6.3.4.13 | 1598_._331_._peg_._2039 | -
rxn03004_c: 10-Formyltetrahydrofolate:5'-phosphoribosylglycinamide formyltransferase | 10-Formyltetrahydrofolate + GAR <-> H+ + Tetrahydrofolate + N-Formyl-GAR | cytosol | 2.1.2.2 | (1598_._331_._peg_._163 or 1598_._331_._peg_._2041) or (1598_._331_._peg_._163 or 1598_._331_._peg_._2041) | -
rxn03137_c: 10-Formyltetrahydrofolate:5'-phosphoribosyl-5-amino-4-imidazolecarboxamide formyltransferase | 10-Formyltetrahydrofolate + AICAR <-> Tetrahydrofolate + FAICAR | cytosol | 2.1.2.3 | 1598_._331_._peg_._2040 and 1598_._331_._peg_._2040 | -
rxn00832_c: IMP 1,2-hydrolase (decyclizing) | H2O + IMP <-> FAICAR | cytosol | 2.1.2.3, 3.5.4.10 | 1598_._331_._peg_._2040 and 1598_._331_._peg_._2040 | -
rxn03084_c: 5'-Phosphoribosylformylglycinamide:L-glutamine amido-ligase (ADP-forming) | H2O + ATP + L-Glutamine + N-Formyl-GAR -> ADP + Phosphate + L-Glutamate + H+ + 5'-Phosphoribosylformylglycinamidine | cytosol | 6.3.5.3 | 1598_._331_._peg_._2044 and 1598_._331_._peg_._2045 and 1598_._331_._peg_._2046 | -
rxn02937_c: 2-(Formamido)-N1-(5-phosphoribosyl)acetamidine cyclo-ligase (ADP-forming) | ATP + 5'-Phosphoribosylformylglycinamidine <-> ADP + Phosphate + H+ + AIR | cytosol | 6.3.3.1 | 1598_._331_._peg_._2042 or 1598_._331_._peg_._2042 | -
rxn00237_c: ATP:GDP phosphotransferase | ATP + GDP <-> ADP + GTP | cytosol | 2.7.4.6 | 1598_._331_._peg_._2278 | -
rxn00132_c: Adenosine 5'-monophosphate phosphohydrolase | H2O + AMP -> Phosphate + Adenosine | cytosol | 3.1.3.5 | 1598_._331_._peg_._1588 | -
rxn00927_c: Adenosine ribohydrolase | H2O + Adenosine <-> D-Ribose + Adenine | cytosol | 3.2.2.1, 3.2.2.7, 3.2.2.8 | 1598_._331_._peg_._462 | -
rxn01545_c: Xanthosine ribohydrolase | H2O + Xanthosine <-> D-Ribose + XAN | cytosol | 3.2.2.1, 3.2.2.8 | 1598_._331_._peg_._462 | -
rxn01299_c: Inosine ribohydrolase | H2O + Inosine <-> D-Ribose + HYXN | cytosol | 3.2.2.1, 3.2.2.2, 3.2.2.8 | 1598_._331_._peg_._462 | -
rxn01226_c: Guanosine ribohydrolase | H2O + Guanosine <-> D-Ribose + Guanine | cytosol | 3.2.2.1, 3.2.2.8 | 1598_._331_._peg_._462 | -
rxn01548_c: guanosine:phosphate alpha-D-ribosyltransferase | Phosphate + Guanosine <-> Guanine + Ribose 1-phosphate | cytosol | 2.4.2.1, 2.4.2.15 | 1598_._331_._peg_._2069 | -
rxn00915_c: GMP:diphosphate 5-phospho-alpha-D-ribosyltransferase | PRPP + Guanine -> PPi + H+ + GMP | cytosol | 2.4.2.22, 2.4.2.7, 2.4.2.8 | 1598_._331_._peg_._2215 or 1598_._331_._peg_._242 | -
rxn00837_c: inosine-5'-phosphate:NADP+ oxidoreductase (aminating) | NADPH + 2 H+ + GMP -> NADP + NH3 + IMP | cytosol | 1.6.6.8, 1.7.1.7 | 1598_._331_._peg_._1861 | -
rxn00838_c: IMP:L-aspartate ligase (GDP-forming) | GTP + L-Aspartate + IMP -> Phosphate + GDP + 2 H+ + Adenylosuccinate | cytosol | 6.3.4.4 | 1598_._331_._peg_._1860 | -
rxn00800_c: N6-(1,2-dicarboxyethyl)AMP AMP-lyase (fumarate-forming) | Adenylosuccinate <-> AMP + Fumarate | cytosol | 4.3.2.2 | 1598_._331_._peg_._2048 or 1598_._331_._peg_._2048 | -
rxn03136_c: 1-(5'-Phosphoribosyl)-5-amino-4-(N-succinocarboxamide)-imidazole AMP-lyase | SAICAR <-> H+ + Fumarate + AICAR | cytosol | 4.3.2.2 | 1598_._331_._peg_._2048 or 1598_._331_._peg_._2048 | -
rxn00831_c: Inosine 5'-monophosphate phosphohydrolase | H2O + IMP -> Phosphate + Inosine | cytosol | 3.1.3.5, 3.1.3.99 | 1598_._331_._peg_._1588 | -
rxn01358_c: inosine:phosphate alpha-D-ribosyltransferase | Phosphate + Inosine <-> HYXN + Ribose 1-phosphate | cytosol | 2.4.2.1, 2.4.2.15 | 1598_._331_._peg_._2069 | -
rxn00836_c: IMP:diphosphate phospho-D-ribosyltransferase | PRPP + HYXN -> PPi + H+ + IMP | cytosol | 2.4.2.8 | 1598_._331_._peg_._2215 or 1598_._331_._peg_._242 | -
rxn00834_c: IMP:NAD+ oxidoreductase | H2O + NAD + IMP <-> NADH + H+ + XMP | cytosol | 1.1.1.205 | 1598_._331_._peg_._2067 | -
rxn01961_c: Xanthosine 5'-phosphate phosphohydrolase | H2O + XMP -> Phosphate + Xanthosine | cytosol | 3.1.3.5 | 1598_._331_._peg_._1588 | -
rxn01649_c: Xanthosine:orthophosphate ribosyltransferase | Phosphate + Xanthosine <-> XAN + Ribose 1-phosphate | cytosol | 2.4.2.-, 2.4.2.1 | 1598_._331_._peg_._2069 | -
rxn01544_c: XMP:pyrophosphate phosphoribosyltransferase | PRPP + XAN -> PPi + H+ + XMP | cytosol | 2.4.2.22, 2.4.2.8 | (1598_._331_._peg_._2215 or 1598_._331_._peg_._242) or 1598_._331_._peg_._1558 | -
rxn01138_c: Adenosine:phosphate alpha-D-ribosyltransferase | Phosphate + Adenosine <-> Adenine + Ribose 1-phosphate | cytosol | 2.4.2.1 | 1598_._331_._peg_._2069 | -
rxn00139_c: AMP:diphosphate phospho-D-ribosyltransferase | PRPP + Adenine -> PPi + AMP + H+ | cytosol | 2.4.2.7, 2.4.2.8 | 1598_._331_._peg_._1462 | -
rxn01859_c: Deoxyadenosine:orthophosphate ribosyltransferase | Phosphate + Deoxyadenosine <-> Adenine + deoxyribose-1-phosphate | cytosol | 2.4.2.1 | 1598_._331_._peg_._2069 | -
rxn01446_c: Deoxyguanosine:orthophosphate ribosyltransferase | Phosphate + Deoxyguanosine <-> Guanine + deoxyribose-1-phosphate | cytosol | 2.4.2.1, 2.4.2.4 | 1598_._331_._peg_._2069 | -
rxn01985_c: Deoxyinosine:orthophosphate ribosyltransferase | Phosphate + Deoxyinosine <-> HYXN + deoxyribose-1-phosphate | cytosol | 2.4.2.1, 2.4.2.4 | 1598_._331_._peg_._2069 | -
rxn06205_c: urate-3-ribonucleoside:phosphate D-ribosyltransferase | Phosphate + Urate-3-ribonucleoside <-> Urate + Ribose 1-phosphate | cytosol | 2.4.2.16 | 1598_._331_._peg_._2070 | -
rxn00913_c: Guanosine 5'-monophosphate phosphohydrolase | H2O + GMP -> Phosphate + Guanosine | cytosol | 3.1.3.5 | 1598_._331_._peg_._1588 | -
rxn00239_c: ATP:GMP phosphotransferase | ATP + H+ + GMP <-> ADP + GDP | cytosol | 2.7.4.8 | (1598_._331_._peg_._2168 or 1598_._331_._peg_._478) or (1598_._331_._peg_._2168 or 1598_._331_._peg_._478) | -
rxn00134_c: ATP:adenosine 5'-phosphotransferase | ATP + Adenosine <-> ADP + AMP + H+ | cytosol | 2.7.1.20, 2.7.1.74 | 1598_._331_._peg_._1268 | -
rxn03147_c: 1-(5-Phosphoribosyl)-5-amino-4-carboxyimidazole:L-aspartate ligase (ADP-forming) | ATP + L-Aspartate + 5'-Phosphoribosyl-4-carboxy-5-aminoimidazole -> ADP + Phosphate + H+ + SAICAR | cytosol | 6.3.2.6 | 1598_._331_._peg_._2047 or 1598_._331_._peg_._2042 | -
rxn00515_c: ATP:IDP phosphotransferase | ATP + IDP <-> ADP + ITP | cytosol | 2.7.4.6 | 1598_._331_._peg_._2278 | -
rxn00775_c: ADPribose ribophosphohydrolase | H2O + ADPribose -> AMP + 2 H+ + ribose-5-phosphate | cytosol | 3.6.1.-, 3.6.1.13, 3.6.1.21 | 1598_._331_._peg_._1403 or 1598_._331_._peg_._933 | -
rxn05231_c: 2'-Deoxyadenosine 5'-diphosphate:oxidized-thioredoxin 2'-oxidoreductase | ADP + trdrd -> H2O + dADP + trdox | cytosol | 1.17.4.1 | 1598_._331_._peg_._1054 and 1598_._331_._peg_._1055 and 1598_._331_._peg_._386 | -
rxn01127_c: ATP:dAMP phosphotransferase | ATP + H+ + dAMP <-> ADP + dADP | cytosol | 2.7.4.11, 2.7.4.3 | 1598_._331_._peg_._1633 | -
rxn00839_c: ATP:dADP phosphotransferase | ATP + dADP <-> ADP + dATP | cytosol | 2.7.4.6 | 1598_._331_._peg_._2278 | -
rxn00303_c: ATP:GTP 3'-diphosphotransferase | ATP + GTP <-> AMP + 2 H+ + Guanosine 5'-triphosphate,3'-diphosphate | cytosol | 2.7.6.5 | 1598_._331_._peg_._1235 or 1598_._331_._peg_._1892 | -
rxn00101_c: Urea amidohydrolase | H2O + 2 H+ + Urea -> CO2 + 2 NH3 | cytosol | 3.5.1.5 | (1598_._331_._peg_._673 and 1598_._331_._peg_._674 and 1598_._331_._peg_._675) or (1598_._331_._peg_._670 and 1598_._331_._peg_._671) | -
rxn05233_c: 2'-Deoxyguanosine 5'-diphosphate:oxidized-thioredoxin 2'-oxidoreductase | GDP + trdrd -> H2O + dGDP + trdox | cytosol | 1.17.4.1 | 1598_._331_._peg_._1054 and 1598_._331_._peg_._1055 and 1598_._331_._peg_._386 | -
rxn01509_c: ATP:(d)GMP phosphotransferase | ATP + H+ + dGMP <-> ADP + dGDP | cytosol | 2.7.4.12, 2.7.4.8 | (1598_._331_._peg_._2168 or 1598_._331_._peg_._478) or (1598_._331_._peg_._2168 or 1598_._331_._peg_._478) | -
rxn00114_c: ATP:carbamate phosphotransferase | ATP + CO2 + NH3 <-> ADP + 2 H+ + Carbamoylphosphate | cytosol | 2.7.2.2 | 1598_._331_._peg_._1806 | -
rxn04453_c: 5-Hydroxyisourate amidohydrolase | H2O + 5-Hydroxyisourate -> H+ + 5-Hydroxy-2-oxo-4-ureido-2,5-dihydro-1H-imidazole-5-carboxylate | cytosol | 3.5.2.17 | 1598_._331_._peg_._2060 | -
rxn04457_c: rxn04457 | 5-Hydroxy-2-oxo-4-ureido-2,5-dihydro-1H-imidazole-5-carboxylate -> CO2 + (R)-Allantoin | cytosol | - | - | -
rxn05232_c: 2'-Deoxyadenosine 5'-triphosphate:oxydized-thioredoxin 2'-oxidoreductase | ATP + trdrd -> H2O + dATP + trdox | cytosol | 1.17.4.2 | 1598_._331_._peg_._691 | -
rxn01445_c: 2'-Deoxyguanosine 5'-monophosphate phosphohydrolase | H2O + dGMP -> Phosphate + Deoxyguanosine | cytosol | 3.1.3.5 | 1598_._331_._peg_._1588 | -
rxn01444_c: ATP:deoxyguanosine 5'-phosphotransferase | ATP + Deoxyguanosine <-> ADP + H+ + dGMP | cytosol | 2.7.1.113 | ((1598_._331_._peg_._211 or 1598_._331_._peg_._724) and (1598_._331_._peg_._211 or 1598_._331_._peg_._724)) or (1598_._331_._peg_._211 or 1598_._331_._peg_._724) | -
rxn01508_c: ATP:deoxyadenosine 5'-phosphotransferase | ATP + Deoxyadenosine <-> ADP + H+ + dAMP | cytosol | 2.7.1.76 | (1598_._331_._peg_._211 or 1598_._331_._peg_._724) and (1598_._331_._peg_._211 or 1598_._331_._peg_._724) | -
rxn01507_c: 2'-Deoxyadenosine 5'-monophosphate phosphohydrolase | H2O + dAMP -> Phosphate + Deoxyadenosine | cytosol | 3.1.3.5 | 1598_._331_._peg_._1588 | -